One subsystem of AGORA 1.03 Eubacterium ventriosum ATCC 27560, a genome-scale metabolic model of Eubacterium ventriosum ATCC 27560: 25 reactions and 13 genes.

- 2 2-methylbutanoyl-CoA(4-) + O2 -> 2 2-methylcrotonoyl-CoA(4-) + 2 H2O in the cytosol. (S)-2-methylbutanoyl-CoA:oxygen 2,3-oxidoreductase (EC 1.3.99.2), encoded by 411463.4.peg.2409.
- 2 isobutyryl-CoA(4-) + O2 -> 2 2-Methylprop-2-enoyl-CoA + 2 H2O in the cytosol. acyl-CoA dehydrogenase (Isobutiryl-CoA) (EC 1.3.99.2), encoded by 411463.4.peg.2409.
- (R)-2,3-Dihydroxy-3-methylbutanoate -> 3-methyl-2-oxobutanoate + H2O in the cytosol. dihydroxy-acid dehydratase (2,3-dihydroxy-3-methylbutanoate) (EC 4.2.1.9), encoded by 411463.4.peg.403.
- 3-Carboxy-3-hydroxy-4-methylpentanoate + CoA + H+ <-> 3-methyl-2-oxobutanoate + Acetyl-CoA + H2O in the cytosol. 3-methyl-2-oxobutanoate synthase, encoded by 411463.4.peg.167.
- 2-Oxoglutarate + L-valine <-> 3-methyl-2-oxobutanoate + L-glutamate(1-) in the cytosol. Valine Transaminase (EC 2.6.1.42, 2.6.1.6), encoded by 411463.4.peg.2404.
- 2-Oxoglutarate + L-isoleucine <-> 3-methyl-2-oxopentanoate + L-glutamate(1-) in the cytosol. Isoleucine Transaminase (EC 2.6.1.42), encoded by 411463.4.peg.2404.
- 2-Oxoglutarate + L-leucine <-> 4-methyl-2-oxopentanoate + L-glutamate(1-) in the cytosol. Leucine Transaminase (EC 2.6.1.42, 2.6.1.6, 2.6.1.67), encoded by 411463.4.peg.2404.
- 3-hydroxy-2-methylpropanoate + NAD+ -> 2-methyl-3-oxopropanoate + H+ + NADH in the cytosol. 3 hydroxyisobutyrate dehydrogenase, encoded by 411463.4.peg.2408.
- 3-Carboxy-2-hydroxy-4-methylpentanoate + NAD+ <-> 3-Carboxy-4-methyl-2-oxopentanoate + H+ + NADH in the cytosol. 3-isopropylmalate dehydrogenase (EC 1.1.1.85), encoded by 411463.4.peg.402.
- 3-Carboxy-4-methyl-2-oxopentanoate + H+ -> 4-methyl-2-oxopentanoate + CO2 in the cytosol. 2-Oxo-4-methyl-3-carboxypentanoate decarboxylation (EC 1.1.1.85), no gene assigned.
- 3-Carboxy-2-hydroxy-4-methylpentanoate <-> 2-Isopropylmaleate + H2O in the cytosol. 3-isopropylmalate dehydratase (EC 4.2.1.33), encoded by 411463.4.peg.947 and 411463.4.peg.948.
- 2-Isopropylmaleate + H2O <-> 3-Carboxy-3-hydroxy-4-methylpentanoate in the cytosol. 2-isopropylmalate hydratase (EC 4.2.1.33), encoded by 411463.4.peg.947 and 411463.4.peg.948.
- (R)-2,3-Dihydroxy-3-methylbutanoate + NADP+ <-> (S)-2-Acetolactate + H+ + NADPH in the cytosol. ketol-acid reductoisomerase (2,3-dihydroxy-3-methylbutanoate) (EC 1.1.1.383, 1.1.1.86), encoded by 411463.4.peg.942.
- (S)-2-Acetolactate + Thiamine diphosphate <-> Hydroxy ethyl Thiamin diphosphate + pyruvate in the cytosol. 2-Acetolactate pyruvate-lyase (carboxylating) (EC 2.2.1.6), encoded by 411463.4.peg.404 and 411463.4.peg.941.
- 2-Oxobutanoate + Hydroxy ethyl Thiamin diphosphate <-> (S)-2-Aceto-2-hydroxybutanoate + Thiamine diphosphate in the cytosol. (S)-2-Aceto-2-hydroxybutanoate pyruvate-lyase (carboxylating), encoded by 411463.4.peg.404 and 411463.4.peg.941.
- (S)-2-Aceto-2-hydroxybutanoate <-> (R)-3-Hydroxy-3-methyl-2-oxopentanoate in the cytosol. (S)-2-Aceto-2-hydroxybutanoate isomerase, encoded by 411463.4.peg.942.
- (R)-2,3-Dihydroxy-3-methylpentanoate + NADP+ <-> (R)-3-Hydroxy-3-methyl-2-oxopentanoate + H+ + NADPH in the cytosol. (R)-2,3-Dihydroxy-3-methylpentanoate:NADP+ oxidoreductase, encoded by 411463.4.peg.942.
- (S)-2-Aceto-2-hydroxybutanoate + H+ + NADPH <-> (R)-2,3-Dihydroxy-3-methylpentanoate + NADP+ in the cytosol. ketol-acid reductoisomerase (2-Acetolactate) (EC 1.1.1.86), encoded by 411463.4.peg.942.
- (R)-2,3-Dihydroxy-3-methylpentanoate -> 3-methyl-2-oxopentanoate + H2O in the cytosol. Dihydroxy-acid dehydratase (2,3-dihydroxy-3-methylpentanoate) (EC 4.2.1.9), encoded by 411463.4.peg.403.
- H+ + pyruvate + Thiamine diphosphate -> CO2 + Hydroxy ethyl Thiamin diphosphate in the cytosol. pyruvatethiamin diphosphate acetaldehydetransferase, encoded by 411463.4.peg.404 and 411463.4.peg.941.
- S-Acetyldihydrolipoamide + Thiamine diphosphate -> Hydroxy ethyl Thiamin diphosphate + lipoamide in the cytosol. Lipoamide synthase, no gene assigned.
- (S)-2-Acetolactate <-> 2-Oxo-3-hydroxyisovalerate in the cytosol. (S)-2-Acetolactate isomerase, encoded by 411463.4.peg.942.
- (R)-2,3-Dihydroxy-3-methylbutanoate + NADP+ <-> 2-Oxo-3-hydroxyisovalerate + H+ + NADPH in the cytosol. ketol-acid reductoisomerase (2,3-dihydroxy-3-methylbutanoate), encoded by 411463.4.peg.942.
- 2-methylacetoacetyl-CoA(4-) + CoA -> Acetyl-CoA + Propanoyl-CoA in the cytosol. 2-Methylacetyl-CoA thiolase (EC 2.3.1.16, 2.3.1.9), encoded by 411463.4.peg.2406.
- H+ + (S)-methylmalonyl-CoA(5-) -> CO2 + Propanoyl-CoA in the cytosol. Methylmalonyl Coenzyme A Decarboxylase (EC 4.1.1.41, 4.1.1.9), encoded by 411463.4.peg.1872.

Genes: 411463.4.peg.942, 411463.4.peg.167, 411463.4.peg.404, 411463.4.peg.941, 411463.4.peg.2409, 411463.4.peg.403, 411463.4.peg.2408, 411463.4.peg.2404, 411463.4.peg.402, 411463.4.peg.947, 411463.4.peg.948, 411463.4.peg.2406, 411463.4.peg.1872

Subsystem: Valine, leucine, and isoleucine metabolism